Pathway: Mismatch repair - Escherichia coli O150:H5 SE15 (commensal)
KEGG pathway ese03430
Organism: Escherichia coli O150:H5 SE15 (commensal) (Prokaryotes > Bacteria > Enterobacteria > Escherichia)
The steps and any description are KEGG's general ones. This genome's genes are matched to them by orthology.
Class: Genetic Information Processing > Replication and repair

Genes
ECSF_2527: DNA mismatch repair protein MutS [K03555]
ECSF_4056: DNA mismatch repair protein [K03572]
ECSF_2646: DNA mismatch repair protein [K03573]
ECSF_3652: DNA helicase II [K03657; EC 5.6.2.4]
ECSF_1902: exonuclease I [K01141; EC 3.1.11.1]
ECSF_2350: exonuclease VII large subunit [K03601; EC 3.1.11.6]
ECSF_0382: exonuclease VII small subunit [K03602; EC 3.1.11.6]
ECSF_1702: DNA exonuclease X [K10857; EC 3.1.11.-]
ECSF_2687: ssDNA exonuclease [K07462; EC 3.1.-.-]
ECSF_P1-0149: single-stranded DNA binding protein [K03111]
ECSF_3929: single-strand DNA-binding protein [K03111]
ECSF_0199: DNA polymerase III alpha subunit [K02337; EC 2.7.7.7]
ECSF_3545: DNA polymerase III beta subunit [K02338; EC 2.7.7.7]
ECSF_0430: DNA polymerase III tau and gamma subunits [K02343; EC 2.7.7.7]
ECSF_0580: DNA polymerase III delta subunit [K02340; EC 2.7.7.7]
ECSF_0998: DNA polymerase III delta' subunit [K02341; EC 2.7.7.7]
ECSF_0225: DNA polymerase III epsilon subunit [K02342; EC 2.7.7.7]
ECSF_1700: DNA polymerase III theta subunit [K02345; EC 2.7.7.7]
ECSF_4147: DNA polymerase III chi subunit [K02339; EC 2.7.7.7]
ECSF_4304: DNA polymerase III psi subunit [K02344; EC 2.7.7.7]
ECSF_2275: DNA ligase [K01972; EC 6.5.1.2]
ECSF_3482: putative DNA ligase [K01972; EC 6.5.1.2]
ECSF_3208: DNA adenine methylase [K06223; EC 2.1.1.72]
